One subsystem of SRR9275450.asm1 (Gibbons-Lab/2021_microbiome_course_data), a genome-scale metabolic model of an organism or community that the file does not name: 7 reactions and 4 genes.
The model file names no subsystems; reactions are grouped by the subsystem or pathway that their identifiers have in BiGG, VMH, KEGG or MetaCyc, so a group may be only a fragment of its pathway.

1. CELBt2
   Cellobiose [extracellular space] + H+ [extracellular space] => Cellobiose [cytosol] + H+ [cytosol]
   Genes: k141_61_40

2. GALt2_3
   Beta D-Galactose [extracellular space] + H+ [extracellular space] => Beta D-Galactose [cytosol] + H+ [cytosol]
   Genes: k141_61_40

3. GLCAt2
   Alpha D-glucose [extracellular space] + H+ [extracellular space] => Alpha D-glucose [cytosol] + H+ [cytosol]
   Genes: k141_61_40

4. MALt3r
   H+ [extracellular space] + L-Malate [cytosol] => H+ [cytosol] + L-Malate [extracellular space]
   Genes: k141_68_85

5. NAt6
   H+ [extracellular space] + Sodium [extracellular space] => H+ [cytosol] + Sodium [cytosol]
   Genes: k141_10_8

6. D sorbitol transport in via proton symport
   H+ [extracellular space] + D-Sorbitol [extracellular space] => H+ [cytosol] + D-Sorbitol [cytosol]
   Genes: k141_61_40
   MetaNetX MNXR104291

7. XANt3
   Uracil [extracellular space] + Xanthine [extracellular space] => Uracil [cytosol] + Xanthine [cytosol]
   Genes: k141_23_7

Subsystem: Secondary transporters